iCW773_fyc (ziyuanzu/PYF): Alanine and Aspartate Metabolism
Organism: Corynebacterium glutamicum ATCC 13032
8 reactions and 7 genes.
The model file names no subsystems; reactions are grouped by the subsystem or pathway that their identifiers have in BiGG, VMH, KEGG or MetaCyc, so a group may be only a fragment of its pathway.

- L_Alanine => D_Alanine in the cytosol. alanine racemase (EC 5.1.1.1), encoded by cg0681.
- D_Alanine + FAD + H2O => FADH2 + Ammonium + Pyruvate in the cytosol. D_Amino acid dehydrogenase (EC 1.4.99.1), encoded by cg3340. Closed in the default model.
- L_Glutamate + Pyruvate => 2-Oxoglutarate + L_Alanine in the cytosol. L_alanine transaminase (EC 2.6.1.2), encoded by cg3149.
- L_Asparagine + H2O => L_Aspartate + Ammonium in the cytosol. L_asparaginase (EC 3.5.1.1, 3.5.1.38, 3.5.5.4), encoded by cg2352.
- L_Aspartate + ATP + L_Glutamine + H2O => AMP + L_Asparagine + L_Glutamate + H+ + Diphosphate in the cytosol. asparagine synthase (glutamine-hydrolysing) (EC 6.3.5.4), encoded by cg2410.
- L_Glutamate + Oxaloacetate => 2-Oxoglutarate + L_Aspartate in the cytosol. aspartate transaminase (EC 2.6.1.1), encoded by cg0294.
- L_Aspartate + ATP + Ammonium => AMP + L_Asparagine + H+ + Diphosphate in the cytosol. asparagine synthetase (EC 6.3.1.1, 6.3.5.4), encoded by cg2410.
- L_Aspartate => Fumarate + Ammonium in the cytosol. L_aspartase (EC 4.3.1.1), encoded by cg1697.